A KEGG organism pathway
Organism: Chlamydia trachomatis D-LC (Prokaryotes > Bacteria > Chlamydiota > Chlamydia)
Projected from a reference pathway through KEGG orthologs, so not all of it need apply to this organism.

Genes
mutS (CTDLC_0792): MutS [K03555]
mutL (CTDLC_0575): MutL [K03572]
pcrA (CTDLC_0608): PcrA [K03657; EC 5.6.2.4]
xseA (CTDLC_0329): Exodeoxyribonuclease VII large subunit [K03601; EC 3.1.11.6]
recJ (CTDLC_0447): RecJ [K07462; EC 3.1.-.-]
ssb (CTDLC_0044): Single-strand DNA binding protein [K03111]
dnaE (CTDLC_0545): DNA polymerase III alpha subunit [K02337; EC 2.7.7.7]
dnaN (CTDLC_0075): DNA polymerase III, beta chain [K02338; EC 2.7.7.7]
dnaX_1 (CTDLC_0187): DNA polymerase III subunit gamma/tau [K02343; EC 2.7.7.7]
dnaX_2 (CTDLC_0334): DNA polymerase III subunit gamma/tau [K02343; EC 2.7.7.7]
CTDLC_0047: DNA polymerase III, delta subunit [K02340; EC 2.7.7.7]
dnaQ_1 (CTDLC_0261): DNA polymerase III, epsilon chain [K02342; EC 2.7.7.7]
dnaQ_2 (CTDLC_0536): Exonuclease family protein [K02342; EC 2.7.7.7]
ligA (CTDLC_0146): NAD-dependent DNA ligase [K01972; EC 6.5.1.2]

This pathway is Mismatch repair - Chlamydia trachomatis D-LC.
KEGG pathway ctf03430
Class: Genetic Information Processing > Replication and repair
